# Biosynthesis of amino acids - Streptomyces aquilus
KEGG pathway saqu01230
Organism: Streptomyces aquilus (Prokaryotes > Bacteria > Actinomycetota > Streptomyces)
Derived from the reference map by orthology, which does not show that the pathway is active here.
Class: Pathway map

Valine/isoleucine biosynthesis, pyruvate => valine / 2-oxobutanoate => isoleucine (module M00019, complete in this genome)
1) Pyruvate => (S)-2-Acetolactate. (S)-2-Acetolactate + CO2 <=> 2 Pyruvate (R00226, EC 2.2.1.6). Catalysed by acetolactate synthase I/II/III large subunit: EJC51_19095, EJC51_33720; acetolactate synthase I/III small subunit: ilvN (EJC51_33725).
2) (S)-2-Acetolactate <=> 3-Hydroxy-3-methyl-2-oxobutanoic acid (R05071, EC 1.1.1.86). Catalysed by ketol-acid reductoisomerase: ilvC (EJC51_01600), EJC51_07290, ilvC (EJC51_33730).
3) 3-Hydroxy-3-methyl-2-oxobutanoic acid => (R)-2,3-Dihydroxy-3-methylbutanoate. (R)-2,3-Dihydroxy-3-methylbutanoate + NADP+ <=> 3-Hydroxy-3-methyl-2-oxobutanoic acid + NADPH + H+ (R04440, EC 1.1.1.86). Catalysed by ketol-acid reductoisomerase: ilvC, EJC51_07290.
Alternative to steps 2-3: (S)-2-Acetolactate => (R)-2,3-Dihydroxy-3-methylbutanoate. (R)-2,3-Dihydroxy-3-methylbutanoate + NADP+ <=> (S)-2-Acetolactate + NADPH + H+ (R04439, EC 1.1.1.86). Catalysed by ketol-acid reductoisomerase: ilvC, EJC51_07290.
4) (R)-2,3-Dihydroxy-3-methylbutanoate => 3-Methyl-2-oxobutanoic acid. (R)-2,3-Dihydroxy-3-methylbutanoate <=> 3-Methyl-2-oxobutanoic acid + H2O (R04441, EC 4.2.1.9). Catalysed by dihydroxy-acid dehydratase: EJC51_27595.
5) 3-Methyl-2-oxobutanoic acid <=> L-Valine. L-Valine + 2-Oxoglutarate <=> 3-Methyl-2-oxobutanoic acid + L-Glutamate (R01214, EC 2.6.1.42). Catalysed by branched-chain amino acid aminotransferase: EJC51_10320, EJC51_33815.
6) New starting compound: 2-Oxobutanoate => (S)-2-Aceto-2-hydroxybutanoate. Pyruvate + 2-Oxobutanoate <=> (S)-2-Aceto-2-hydroxybutanoate + CO2 (R08648, EC 2.2.1.6). Catalysed by acetolactate synthase I/II/III large subunit: EJC51_19095, EJC51_33720; acetolactate synthase I/III small subunit: ilvN.
7) (S)-2-Aceto-2-hydroxybutanoate <=> (R)-3-Hydroxy-3-methyl-2-oxopentanoate (R05069, EC 1.1.1.86). Catalysed by ketol-acid reductoisomerase: ilvC, EJC51_07290.
8) (R)-3-Hydroxy-3-methyl-2-oxopentanoate => (R)-2,3-Dihydroxy-3-methylpentanoate. (R)-2,3-Dihydroxy-3-methylpentanoate + NADP+ <=> (R)-3-Hydroxy-3-methyl-2-oxopentanoate + NADPH + H+ (R05068, EC 1.1.1.86). Catalysed by ketol-acid reductoisomerase: ilvC, EJC51_07290.
9) (R)-2,3-Dihydroxy-3-methylpentanoate => (S)-3-Methyl-2-oxopentanoic acid. (R)-2,3-Dihydroxy-3-methylpentanoate <=> (S)-3-Methyl-2-oxopentanoic acid + H2O (R05070, EC 4.2.1.9). Catalysed by dihydroxy-acid dehydratase: EJC51_27595.
10) (S)-3-Methyl-2-oxopentanoic acid <=> L-Isoleucine. L-Isoleucine + 2-Oxoglutarate <=> (S)-3-Methyl-2-oxopentanoic acid + L-Glutamate (R02199, EC 2.6.1.42). Catalysed by branched-chain amino acid aminotransferase: EJC51_10320, EJC51_33815.

Lysine biosynthesis, succinyl-DAP pathway, aspartate => lysine (module M00016, complete in this genome)
1) L-Aspartate => 4-Phospho-L-aspartate. ATP + L-Aspartate <=> ADP + 4-Phospho-L-aspartate (R00480, EC 2.7.2.4). Catalysed by aspartate kinase: EJC51_26695.
2) 4-Phospho-L-aspartate => L-Aspartate 4-semialdehyde. L-Aspartate 4-semialdehyde + Orthophosphate + NADP+ <=> 4-Phospho-L-aspartate + NADPH + H+ (R02291, EC 1.2.1.11). Catalysed by aspartate-semialdehyde dehydrogenase: EJC51_17515, EJC51_26700.
3) L-Aspartate 4-semialdehyde => (2S,4S)-4-Hydroxy-2,3,4,5-tetrahydrodipicolinate. L-Aspartate 4-semialdehyde + Pyruvate <=> (2S,4S)-4-Hydroxy-2,3,4,5-tetrahydrodipicolinate + H2O (R10147, EC 4.3.3.7). Catalysed by 4-hydroxy-tetrahydrodipicolinate synthase: EJC51_12615, dapA (EJC51_12745), dapA (EJC51_34795).
4) (2S,4S)-4-Hydroxy-2,3,4,5-tetrahydrodipicolinate => 2,3,4,5-Tetrahydrodipicolinate. 2,3,4,5-Tetrahydrodipicolinate + NAD+ + H2O <=> (2S,4S)-4-Hydroxy-2,3,4,5-tetrahydrodipicolinate + NADH + H+ (R04198, EC 1.17.1.8). Catalysed by 4-hydroxy-tetrahydrodipicolinate reductase: EJC51_34770. Alternatively: 2,3,4,5-Tetrahydrodipicolinate + NADP+ + H2O <=> (2S,4S)-4-Hydroxy-2,3,4,5-tetrahydrodipicolinate + NADPH + H+ (R04199, EC 1.17.1.8). Catalysed by 4-hydroxy-tetrahydrodipicolinate reductase: EJC51_34770.
5) 2,3,4,5-Tetrahydrodipicolinate => N-Succinyl-2-L-amino-6-oxoheptanedioate. Succinyl-CoA + 2,3,4,5-Tetrahydrodipicolinate + H2O <=> CoA + N-Succinyl-2-L-amino-6-oxoheptanedioate (R04365, EC 2.3.1.117). Catalysed by 2,3,4,5-tetrahydropyridine-2,6-dicarboxylate N-succinyltransferase: dapD (EJC51_12770).
6) N-Succinyl-2-L-amino-6-oxoheptanedioate => N-Succinyl-LL-2,6-diaminoheptanedioate. N-Succinyl-LL-2,6-diaminoheptanedioate + 2-Oxoglutarate <=> N-Succinyl-2-L-amino-6-oxoheptanedioate + L-Glutamate (R04475, EC 2.6.1.17). Catalysed by acetylornithine/N-succinyldiaminopimelate aminotransferase: EJC51_10535; N-succinyldiaminopimelate aminotransferase: dapC (EJC51_26315).
7) N-Succinyl-LL-2,6-diaminoheptanedioate => LL-2,6-Diaminoheptanedioate. N-Succinyl-LL-2,6-diaminoheptanedioate + H2O <=> Succinate + LL-2,6-Diaminoheptanedioate (R02734, EC 3.5.1.18). Catalysed by succinyl-diaminopimelate desuccinylase: EJC51_31665.
8) LL-2,6-Diaminoheptanedioate <=> meso-2,6-Diaminoheptanedioate (R02735, EC 5.1.1.7). Catalysed by diaminopimelate epimerase: EJC51_35070.
9) meso-2,6-Diaminoheptanedioate => L-Lysine. meso-2,6-Diaminoheptanedioate <=> L-Lysine + CO2 (R00451, EC 4.1.1.20). Catalysed by diaminopimelate decarboxylase: lysA (EJC51_03090), EJC51_20950, lysA (EJC51_32770), EJC51_41735, EJC51_46690.

Histidine biosynthesis, PRPP => histidine (module M00026, complete in this genome)
1) 5-Phospho-alpha-D-ribose 1-diphosphate => 1-(5-Phospho-D-ribosyl)-ATP. 1-(5-Phospho-D-ribosyl)-ATP + Diphosphate <=> ATP + 5-Phospho-alpha-D-ribose 1-diphosphate (R01071, EC 2.4.2.17). Catalysed by ATP phosphoribosyltransferase: EJC51_09765.
2) 1-(5-Phospho-D-ribosyl)-ATP => Phosphoribosyl-AMP. 1-(5-Phospho-D-ribosyl)-ATP + H2O <=> Phosphoribosyl-AMP + Diphosphate (R04035, EC 3.6.1.31). Catalysed by phosphoribosyl-ATP pyrophosphohydrolase: EJC51_09770.
3) Phosphoribosyl-AMP => 5-(5-Phospho-D-ribosylaminoformimino)-1-(5-phosphoribosyl)-imidazole-4-carboxamide. Phosphoribosyl-AMP + H2O <=> 5-(5-Phospho-D-ribosylaminoformimino)-1-(5-phosphoribosyl)-imidazole-4-carboxamide (R04037, EC 3.5.4.19). Catalysed by phosphoribosyl-AMP cyclohydrolase: hisI (EJC51_13830).
4) 5-(5-Phospho-D-ribosylaminoformimino)-1-(5-phosphoribosyl)-imidazole-4-carboxamide <=> N-(5'-Phospho-D-1'-ribulosylformimino)-5-amino-1-(5''-phospho-D-ribosyl)-4-imidazolecarboxamide (R04640, EC 5.3.1.16). Catalysed by phosphoribosyl isomerase A: priA (EJC51_13860).
5) N-(5'-Phospho-D-1'-ribulosylformimino)-5-amino-1-(5''-phospho-D-ribosyl)-4-imidazolecarboxamide => D-erythro-1-(Imidazol-4-yl)glycerol 3-phosphate. N-(5'-Phospho-D-1'-ribulosylformimino)-5-amino-1-(5''-phospho-D-ribosyl)-4-imidazolecarboxamide + L-Glutamine <=> D-erythro-1-(Imidazol-4-yl)glycerol 3-phosphate + 1-(5'-Phosphoribosyl)-5-amino-4-imidazolecarboxamide + L-Glutamate (R04558, EC 4.3.2.10). Catalysed by imidazole glycerol-phosphate synthase subunit HisF: hisF (EJC51_13850); imidazole glycerol-phosphate synthase subunit HisH: hisH (EJC51_13865).
6) D-erythro-1-(Imidazol-4-yl)glycerol 3-phosphate => 3-(Imidazol-4-yl)-2-oxopropyl phosphate. D-erythro-1-(Imidazol-4-yl)glycerol 3-phosphate <=> 3-(Imidazol-4-yl)-2-oxopropyl phosphate + H2O (R03457, EC 4.2.1.19). Catalysed by imidazoleglycerol-phosphate dehydratase: hisB (EJC51_13870).
7) 3-(Imidazol-4-yl)-2-oxopropyl phosphate => L-Histidinol phosphate. L-Histidinol phosphate + 2-Oxoglutarate <=> 3-(Imidazol-4-yl)-2-oxopropyl phosphate + L-Glutamate (R03243, EC 2.6.1.9). Catalysed by histidinol-phosphate aminotransferase: EJC51_12425, EJC51_13875, hisC (EJC51_24480).
8) L-Histidinol phosphate => L-Histidinol. L-Histidinol phosphate + H2O <=> L-Histidinol + Orthophosphate (R03013, EC 3.1.3.15). Catalysed by histidinol-phosphatase: hisN (EJC51_32065).
9) L-Histidinol => L-Histidinal. L-Histidinol + NAD+ <=> L-Histidinal + NADH + H+ (R03012, EC 1.1.1.23). Catalysed by histidinol dehydrogenase: hisD (EJC51_13880).
10) L-Histidinal => L-Histidine. L-Histidinal + H2O + NAD+ <=> L-Histidine + NADH + H+ (R01163, EC 1.1.1.23). Catalysed by histidinol dehydrogenase: hisD.

Ornithine biosynthesis, glutamate => ornithine (module M00028, complete in this genome)
1) L-Glutamate => N-Acetyl-L-glutamate. Acetyl-CoA + L-Glutamate <=> CoA + N-Acetyl-L-glutamate (R00259, EC 2.3.1.1). Catalysed by amino-acid N-acetyltransferase: EJC51_27465; glutamate N-acetyltransferase / amino-acid N-acetyltransferase: argJ (EJC51_10545); N-acetylglutamate synthase: EJC51_31640.
2) N-Acetyl-L-glutamate => N-Acetyl-L-glutamate 5-phosphate. ATP + N-Acetyl-L-glutamate <=> ADP + N-Acetyl-L-glutamate 5-phosphate (R02649, EC 2.7.2.8). Catalysed by acetylglutamate kinase: argB (EJC51_10540), argB (EJC51_29515).
3) N-Acetyl-L-glutamate 5-phosphate => N-Acetyl-L-glutamate 5-semialdehyde. N-Acetyl-L-glutamate 5-semialdehyde + Orthophosphate + NADP+ <=> N-Acetyl-L-glutamate 5-phosphate + NADPH + H+ (R03443, EC 1.2.1.38). Catalysed by N-acetyl-gamma-glutamyl-phosphate reductase: EJC51_10550.
4) N-Acetyl-L-glutamate 5-semialdehyde => N-Acetylornithine. N-Acetylornithine + 2-Oxoglutarate <=> N-Acetyl-L-glutamate 5-semialdehyde + L-Glutamate (R02283, EC 2.6.1.11). Catalysed by acetylornithine/N-succinyldiaminopimelate aminotransferase: EJC51_10535.
5) N-Acetylornithine => L-Ornithine. N-Acetylornithine + H2O <=> Acetate + L-Ornithine (R00669, EC 3.5.1.16). Catalysed by acetylornithine deacetylase: EJC51_02935. Alternatively: N-Acetylornithine + L-Glutamate <=> L-Ornithine + N-Acetyl-L-glutamate (R02282, EC 2.3.1.35). Catalysed by glutamate N-acetyltransferase / amino-acid N-acetyltransferase: argJ.

Glycolysis, core module involving three-carbon compounds (module M00002, complete in this genome)
1) Glycerone phosphate <=> D-Glyceraldehyde 3-phosphate. D-Glyceraldehyde 3-phosphate <=> Glycerone phosphate (R01015, EC 5.3.1.1). Catalysed by triosephosphate isomerase (TIM): EJC51_12935.
2) D-Glyceraldehyde 3-phosphate <=> 3-Phospho-D-glyceroyl phosphate. D-Glyceraldehyde 3-phosphate + Orthophosphate + NAD+ <=> 3-Phospho-D-glyceroyl phosphate + NADH + H+ (R01061, EC 1.2.1.12). Catalysed by glyceraldehyde 3-phosphate dehydrogenase (phosphorylating): gap (EJC51_04075), gap (EJC51_04835), EJC51_06810, gap (EJC51_12945).
3) 3-Phospho-D-glyceroyl phosphate <=> 3-Phospho-D-glycerate. ATP + 3-Phospho-D-glycerate <=> ADP + 3-Phospho-D-glyceroyl phosphate (R01512, EC 2.7.2.3). Catalysed by phosphoglycerate kinase: EJC51_12940.
4) 3-Phospho-D-glycerate <=> 2-Phospho-D-glycerate. 2-Phospho-D-glycerate <=> 3-Phospho-D-glycerate (R01518, EC 5.4.2.11). Catalysed by 2,3-bisphosphoglycerate-dependent phosphoglycerate mutase: EJC51_23190.
5) 2-Phospho-D-glycerate <=> Phosphoenolpyruvate. 2-Phospho-D-glycerate <=> Phosphoenolpyruvate + H2O (R00658, EC 4.2.1.11). Catalysed by enolase 1/2/3: EJC51_21120.
6) Phosphoenolpyruvate => Pyruvate. ATP + Pyruvate <=> ADP + Phosphoenolpyruvate (R00200, EC 2.7.1.40). Catalysed by pyruvate kinase: pyk (EJC51_13550), pyk (EJC51_33150).

Threonine biosynthesis, aspartate => homoserine => threonine (module M00018, complete in this genome)
1) L-Aspartate => 4-Phospho-L-aspartate. Reaction R00480 (EJC51_26695), as in step 1 of module M00016.
2) 4-Phospho-L-aspartate => L-Aspartate 4-semialdehyde. Reaction R02291 (EJC51_17515, EJC51_26700), as in step 2 of module M00016.
3) L-Aspartate 4-semialdehyde => L-Homoserine. L-Homoserine + NAD+ <=> L-Aspartate 4-semialdehyde + NADH + H+ (R01773, EC 1.1.1.3). Catalysed by homoserine dehydrogenase: EJC51_32775. Alternatively: L-Homoserine + NADP+ <=> L-Aspartate 4-semialdehyde + NADPH + H+ (R01775, EC 1.1.1.3). Catalysed by homoserine dehydrogenase: EJC51_32775.
4) L-Homoserine => O-Phospho-L-homoserine. ATP + L-Homoserine <=> ADP + O-Phospho-L-homoserine (R01771, EC 2.7.1.39). Catalysed by homoserine kinase: EJC51_32785.
5) O-Phospho-L-homoserine => L-Threonine. O-Phospho-L-homoserine + H2O <=> L-Threonine + Orthophosphate (R01466, EC 4.2.3.1). Catalysed by threonine synthase: EJC51_22855, EJC51_32780.

Pentose phosphate pathway, non-oxidative phase, fructose-6P => ribose-5P (module M00007, complete in this genome)
1) D-Fructose 6-phosphate + D-Glyceraldehyde 3-phosphate <=> D-Erythrose 4-phosphate + D-Xylulose 5-phosphate (R01067, EC 2.2.1.1). Catalysed by transketolase: EJC51_12885, EJC51_37985, EJC51_38780, EJC51_41800.
2) D-Erythrose 4-phosphate + D-Fructose 6-phosphate <=> Sedoheptulose 7-phosphate + D-Glyceraldehyde 3-phosphate. Sedoheptulose 7-phosphate + D-Glyceraldehyde 3-phosphate <=> D-Erythrose 4-phosphate + D-Fructose 6-phosphate (R08575, EC 2.2.1.2). Catalysed by transaldolase: tal (EJC51_12890), EJC51_24845, tal (EJC51_38775).
3) Sedoheptulose 7-phosphate + D-Glyceraldehyde 3-phosphate <=> D-Ribose 5-phosphate + D-Xylulose 5-phosphate (R01641, EC 2.2.1.1). Catalysed by transketolase: EJC51_12885, EJC51_37985, EJC51_38780, EJC51_41800.
4) D-Xylulose 5-phosphate <=> D-Ribulose 5-phosphate. D-Ribulose 5-phosphate <=> D-Xylulose 5-phosphate (R01529, EC 5.1.3.1). Catalysed by ribulose-phosphate 3-epimerase: rpe (EJC51_09905).
5) D-Ribulose 5-phosphate <=> D-Ribose 5-phosphate. D-Ribose 5-phosphate <=> D-Ribulose 5-phosphate (R01056, EC 5.3.1.6). Catalysed by ribose 5-phosphate isomerase B: EJC51_07300, EJC51_17325.

Serine biosynthesis, glycerate-3P => serine (module M00020, complete in this genome)
1) 3-Phospho-D-glycerate <=> 3-Phosphonooxypyruvate. 3-Phospho-D-glycerate + NAD+ <=> 3-Phosphonooxypyruvate + NADH + H+ (R01513, EC 1.1.1.95). Catalysed by D-3-phosphoglycerate dehydrogenase / 2-oxoglutarate reductase: EJC51_33735.
2) 3-Phosphonooxypyruvate <=> O-Phospho-L-serine. O-Phospho-L-serine + 2-Oxoglutarate <=> 3-Phosphonooxypyruvate + L-Glutamate (R04173, EC 2.6.1.52). Catalysed by phosphoserine aminotransferase: serC (EJC51_22550).
3) O-Phospho-L-serine => L-Serine. O-Phospho-L-serine + H2O <=> L-Serine + Orthophosphate (R00582, EC 3.1.3.3). Catalysed by phosphoserine phosphatase: serB (EJC51_12085), EJC51_24565.

Citrate cycle, first carbon oxidation, oxaloacetate => 2-oxoglutarate (module M00010, complete in this genome)
1) Oxaloacetate + Acetyl-CoA => Citrate. Citrate + CoA <=> Acetyl-CoA + H2O + Oxaloacetate (R00351, EC 2.3.3.1). Catalysed by citrate synthase: EJC51_18880, EJC51_22450, EJC51_35295, EJC51_35300.
2) Citrate => Isocitrate. Citrate <=> cis-Aconitate + H2O (R01325, EC 4.2.1.3). Catalysed by aconitate hydratase A / 2-methylisocitrate dehydratase: acnA (EJC51_35775). Then: Isocitrate <=> cis-Aconitate + H2O (R01900, EC 4.2.1.3). Catalysed by aconitate hydratase A / 2-methylisocitrate dehydratase: acnA. Alternatively: Citrate <=> Isocitrate (R01324, EC 4.2.1.3). Catalysed by aconitate hydratase A / 2-methylisocitrate dehydratase: acnA.
3) Isocitrate => 2-Oxoglutarate. Isocitrate + NADP+ <=> Oxalosuccinate + NADPH + H+ (R01899, EC 1.1.1.42). Catalysed by isocitrate dehydrogenase: EJC51_40225. Then: Oxalosuccinate <=> 2-Oxoglutarate + CO2 (R00268, EC 1.1.1.42). Catalysed by isocitrate dehydrogenase: EJC51_40225. Alternatively: Isocitrate + NADP+ <=> 2-Oxoglutarate + CO2 + NADPH + H+ (R00267, EC 1.1.1.42). Catalysed by isocitrate dehydrogenase: EJC51_40225.

Proline biosynthesis, glutamate => proline (module M00015, complete in this genome)
1) L-Glutamate => L-Glutamyl 5-phosphate. ATP + L-Glutamate <=> ADP + L-Glutamyl 5-phosphate (R00239, EC 2.7.2.11). Catalysed by glutamate 5-kinase: EJC51_17040.
2) L-Glutamyl 5-phosphate => L-Glutamate 5-semialdehyde. L-Glutamate 5-semialdehyde + Orthophosphate + NADP+ <=> L-Glutamyl 5-phosphate + NADPH + H+ (R03313, EC 1.2.1.41). Catalysed by glutamate-5-semialdehyde dehydrogenase: EJC51_17030.
3) L-Glutamate 5-semialdehyde => (S)-1-Pyrroline-5-carboxylate. L-Glutamate 5-semialdehyde <=> (S)-1-Pyrroline-5-carboxylate + H2O (R03314). Non-enzymatic.
4) (S)-1-Pyrroline-5-carboxylate => L-Proline. L-Proline + NADP+ <=> (S)-1-Pyrroline-5-carboxylate + NADPH + H+ (R01251, EC 1.5.1.2). Catalysed by pyrroline-5-carboxylate reductase: proC (EJC51_27645).

Arginine biosynthesis, ornithine => arginine (module M00844, complete in this genome)
1) Carbamoyl phosphate + L-Ornithine => L-Citrulline. Carbamoyl phosphate + L-Ornithine <=> Orthophosphate + L-Citrulline (R01398, EC 2.1.3.3). Catalysed by ornithine carbamoyltransferase: argF (EJC51_35655).
2) L-Citrulline + L-Aspartate => N-(L-Arginino)succinate. ATP + L-Citrulline + L-Aspartate <=> AMP + Diphosphate + N-(L-Arginino)succinate (R01954, EC 6.3.4.5). Catalysed by argininosuccinate synthase: EJC51_28095.
3) N-(L-Arginino)succinate => L-Arginine + Fumarate. N-(L-Arginino)succinate <=> Fumarate + L-Arginine (R01086, EC 4.3.2.1). Catalysed by argininosuccinate lyase: argH (EJC51_10475).

Cysteine biosynthesis, homocysteine + serine => cysteine (module M00338, complete in this genome)
1) L-Serine + L-Homocysteine => L-Cystathionine. L-Serine + L-Homocysteine <=> L-Cystathionine + H2O (R01290, EC 4.2.1.22). Catalysed by cystathionine beta-synthase: EJC51_21030, EJC51_46685.
2) L-Cystathionine => L-Cysteine. L-Cystathionine + H2O <=> L-Cysteine + Ammonia + 2-Oxobutanoate (R01001, EC 4.4.1.1). Catalysed by cystathionine gamma-lyase: EJC51_24545.

Methionine biosynthesis, aspartate => homoserine => methionine (module M00017, partly present)
1) L-Aspartate => 4-Phospho-L-aspartate. Reaction R00480 (EJC51_26695), as in step 1 of module M00016.
2) 4-Phospho-L-aspartate => L-Aspartate 4-semialdehyde. Reaction R02291 (EJC51_17515, EJC51_26700), as in step 2 of module M00016.
3) L-Aspartate 4-semialdehyde => L-Homoserine. Reaction R01773 (EJC51_32775), as in step 3 of module M00018. Alternatively: Reaction R01775 (EJC51_32775), as in step 3 of module M00018.
4) L-Homoserine => O-Succinyl-L-homoserine. Reaction R01777. No gene is listed for this step.
5) O-Succinyl-L-homoserine => L-Cystathionine. O-Succinyl-L-homoserine + L-Cysteine <=> L-Cystathionine + Succinate (R03260, EC 2.5.1.48). Catalysed by cystathionine gamma-synthase: EJC51_30670.
6) From the product of step 3: L-Homoserine => O-Phospho-L-homoserine. Reaction R01771 (EJC51_32785), as in step 4 of module M00018.
7) O-Phospho-L-homoserine => L-Cystathionine. Reaction R13363. No gene is listed for this step.
8) L-Cystathionine => L-Homocysteine. L-Cystathionine + H2O <=> L-Homocysteine + Ammonia + Pyruvate (R01286, EC 4.4.1.13). Catalysed by cysteine-S-conjugate beta-lyase: EJC51_42400.
9) L-Homocysteine => L-Methionine. 5-Methyltetrahydrofolate + L-Homocysteine <=> Tetrahydrofolate + L-Methionine (R00946, EC 2.1.1.13). Catalysed by 5-methyltetrahydrofolate--homocysteine methyltransferase: metH (EJC51_10990). Alternatively: 5-Methyltetrahydropteroyltri-L-glutamate + L-Homocysteine <=> Tetrahydropteroyltri-L-glutamate + L-Methionine (R04405, EC 2.1.1.14). Catalysed by 5-methyltetrahydropteroyltriglutamate--homocysteine methyltransferase: EJC51_45005.

Shikimate pathway, phosphoenolpyruvate + erythrose-4P => chorismate (module M00022, partly present)
1) Phosphoenolpyruvate + D-Erythrose 4-phosphate => 2-Dehydro-3-deoxy-D-arabino-heptonate 7-phosphate. Phosphoenolpyruvate + D-Erythrose 4-phosphate + H2O <=> 2-Dehydro-3-deoxy-D-arabino-heptonate 7-phosphate + Orthophosphate (R01826, EC 2.5.1.54). Catalysed by 3-deoxy-7-phosphoheptulonate synthase: EJC51_14220.
2) 2-Dehydro-3-deoxy-D-arabino-heptonate 7-phosphate => 3-Dehydroquinate. 2-Dehydro-3-deoxy-D-arabino-heptonate 7-phosphate <=> 3-Dehydroquinate + Orthophosphate (R03083, EC 4.2.3.4). Catalysed by 3-dehydroquinate synthase: EJC51_10025.
3) 3-Dehydroquinate => 3-Dehydroshikimate. 3-Dehydroquinate <=> 3-Dehydroshikimate + H2O (R03084, EC 4.2.1.10). Catalysed by 3-dehydroquinate dehydratase II: aroQ (EJC51_13030).
4) 3-Dehydroshikimate => Shikimate. Reaction R02413. No gene is listed for this step.
5) Shikimate => Shikimate 3-phosphate. ATP + Shikimate <=> ADP + Shikimate 3-phosphate (R02412, EC 2.7.1.71). Catalysed by shikimate kinase: EJC51_10030.
6) Shikimate 3-phosphate => 5-O-(1-Carboxyvinyl)-3-phosphoshikimate. Phosphoenolpyruvate + Shikimate 3-phosphate <=> Orthophosphate + 5-O-(1-Carboxyvinyl)-3-phosphoshikimate (R03460, EC 2.5.1.19). Catalysed by 3-phosphoshikimate 1-carboxyvinyltransferase: aroA (EJC51_19025), aroA (EJC51_32085).
7) 5-O-(1-Carboxyvinyl)-3-phosphoshikimate => Chorismate. 5-O-(1-Carboxyvinyl)-3-phosphoshikimate <=> Chorismate + Orthophosphate (R01714, EC 4.2.3.5). Catalysed by chorismate synthase: aroC (EJC51_10035).

Tryptophan biosynthesis, chorismate => tryptophan (module M00023, partly present)
1) Chorismate => Anthranilate. Chorismate + Ammonia <=> Anthranilate + Pyruvate + H2O (R00985, EC 4.1.3.27). Catalysed by anthranilate synthase component I: EJC51_13825. Alternatively: Chorismate + L-Glutamine <=> Anthranilate + Pyruvate + L-Glutamate (R00986, EC 4.1.3.27). Catalysed by anthranilate synthase component I: EJC51_13825.
2) Anthranilate => N-(5-Phospho-D-ribosyl)anthranilate. N-(5-Phospho-D-ribosyl)anthranilate + Diphosphate <=> Anthranilate + 5-Phospho-alpha-D-ribose 1-diphosphate (R01073, EC 2.4.2.18). Catalysed by anthranilate phosphoribosyltransferase: trpD (EJC51_14375).
3) N-(5-Phospho-D-ribosyl)anthranilate <=> 1-(2-Carboxyphenylamino)-1-deoxy-D-ribulose 5-phosphate (R03509, EC 5.3.1.24). Catalysed by phosphoribosylanthranilate isomerase: EJC51_04935; phosphoribosyl isomerase A: priA.
4) 1-(2-Carboxyphenylamino)-1-deoxy-D-ribulose 5-phosphate => Indoleglycerol phosphate. 1-(2-Carboxyphenylamino)-1-deoxy-D-ribulose 5-phosphate <=> Indoleglycerol phosphate + CO2 + H2O (R03508, EC 4.1.1.48). Catalysed by indole-3-glycerol phosphate synthase: trpC (EJC51_13805).
5) Indoleglycerol phosphate => L-Tryptophan. L-Serine + Indoleglycerol phosphate <=> L-Tryptophan + D-Glyceraldehyde 3-phosphate + H2O (R02722, EC 4.2.1.20). Catalysed by tryptophan synthase alpha chain: EJC51_13790; tryptophan synthase beta chain: trpB (EJC51_13795).

Phenylalanine biosynthesis, chorismate => phenylpyruvate => phenylalanine (module M00024, partly present)
1) Chorismate <=> Prephenate (R01715, EC 5.4.99.5). Catalysed by chorismate mutase: EJC51_13585; chorismate mutase: EJC51_29635, EJC51_34595; chorismate mutase: aroH (EJC51_11795).
2) Prephenate => Phenylpyruvate. Prephenate <=> Phenylpyruvate + H2O + CO2 (R01373, EC 4.2.1.51). Catalysed by prephenate dehydratase: pheA (EJC51_24365).
3) Phenylpyruvate => L-Phenylalanine. L-Phenylalanine + 2-Oxoglutarate <=> Phenylpyruvate + L-Glutamate (R00694, EC 2.6.1.1, 2.6.1.9). Catalysed by aspartate aminotransferase: EJC51_28940; histidinol-phosphate aminotransferase: EJC51_12425, EJC51_13875, hisC.

Tyrosine biosynthesis, chorismate => HPP => tyrosine (module M00025, partly present)
1) Chorismate => Prephenate. Reaction R01715 (EJC51_13585, EJC51_29635, EJC51_34595, aroH), as in step 1 of module M00024.
2) Prephenate => 3-(4-Hydroxyphenyl)pyruvate. Prephenate + NAD+ <=> 3-(4-Hydroxyphenyl)pyruvate + CO2 + NADH + H+ (R01728, EC 1.3.1.12). Catalysed by prephenate dehydrogenase: EJC51_11790.
3) 3-(4-Hydroxyphenyl)pyruvate => L-Tyrosine. L-Tyrosine + 2-Oxoglutarate <=> 3-(4-Hydroxyphenyl)pyruvate + L-Glutamate (R00734, EC 2.6.1.1, 2.6.1.9). Catalysed by aspartate aminotransferase: EJC51_28940; histidinol-phosphate aminotransferase: EJC51_12425, EJC51_13875, hisC.

Isoleucine biosynthesis, pyruvate => 2-oxobutanoate (module M00535, partly present)
1) Pyruvate => (R)-2-Methylmalate. Reaction R07399. No gene is listed for this step.
2) (R)-2-Methylmalate => 2-Methylmaleate. (R)-2-Methylmalate <=> 2-Methylmaleate + H2O (R03896, EC 4.2.1.35). Catalysed by 3-isopropylmalate/(R)-2-methylmalate dehydratase large subunit: leuC (EJC51_34020); 3-isopropylmalate/(R)-2-methylmalate dehydratase small subunit: leuD (EJC51_34025).
3) 2-Methylmaleate => D-erythro-3-Methylmalate. 2-Methylmaleate + H2O <=> D-erythro-3-Methylmalate (R03898, EC 4.2.1.35). Catalysed by 3-isopropylmalate/(R)-2-methylmalate dehydratase large subunit: leuC; 3-isopropylmalate/(R)-2-methylmalate dehydratase small subunit: leuD.
4) D-erythro-3-Methylmalate => 2-Oxobutanoate. 2-Oxobutanoate + CO2 + NADH + H+ <=> D-erythro-3-Methylmalate + NAD+ (R00994, EC 1.1.1.85). Catalysed by 3-isopropylmalate dehydrogenase: EJC51_33810.

Formaldehyde assimilation, ribulose monophosphate pathway (module M00345, partly present)
1) D-Ribulose 5-phosphate + Formaldehyde <=> D-arabino-Hex-3-ulose 6-phosphate. Reaction R05338. No gene is listed for this step.
2) D-arabino-Hex-3-ulose 6-phosphate <=> D-Fructose 6-phosphate. Reaction R05339. No gene is listed for this step.
3) D-Fructose 6-phosphate <=> D-Fructose 1,6-bisphosphate. ATP + D-Fructose 6-phosphate <=> ADP + D-Fructose 1,6-bisphosphate (R00756, EC 2.7.1.11). Catalysed by ATP-dependent phosphofructokinase / diphosphate-dependent phosphofructokinase: EJC51_08510, EJC51_14240, EJC51_33165.
4) D-Fructose 1,6-bisphosphate <=> D-Glyceraldehyde 3-phosphate. D-Fructose 1,6-bisphosphate <=> Glycerone phosphate + D-Glyceraldehyde 3-phosphate (R01068, EC 4.1.2.13). Catalysed by fructose-bisphosphate aldolase, class II: EJC51_07330, EJC51_26370; fructose-bisphosphate aldolase, class I: EJC51_04575.

Further reactions
N-Acetyl-L-citrulline => L-Citrulline. N-Acetyl-L-citrulline + H2O <=> Acetate + L-Citrulline (R09107, EC 3.5.1.16). Catalysed by acetylornithine deacetylase: EJC51_02935.
L-Threonine => 2-Oxobutanoate. L-Threonine <=> 2-Oxobutanoate + Ammonia (R00996, EC 4.3.1.19). Catalysed by threonine dehydratase: EJC51_04160, EJC51_05765, EJC51_30690, EJC51_45220.
L-Methionine => S-Adenosyl-L-methionine. Orthophosphate + Diphosphate + S-Adenosyl-L-methionine <=> ATP + L-Methionine + H2O (R00177, EC 2.5.1.6). Catalysed by S-adenosylmethionine synthetase: EJC51_09935.
S-Adenosyl-L-homocysteine => S-Ribosyl-L-homocysteine. S-Adenosyl-L-homocysteine + H2O <=> S-Ribosyl-L-homocysteine + Adenine (R00194, EC 3.2.2.9). Catalysed by adenosylhomocysteine nucleosidase: EJC51_33195.
L-Arginine => L-Ornithine + Urea. L-Arginine + H2O <=> L-Ornithine + Urea (R00551, EC 3.5.3.1). Catalysed by arginase: EJC51_37940, EJC51_39350.
L-Arogenate => L-Phenylalanine. L-Arogenate <=> L-Phenylalanine + H2O + CO2 (R00691, EC 4.2.1.51). Catalysed by prephenate dehydratase: pheA.
L-Serine => O-Acetyl-L-serine. L-Serine + Acetyl-CoA <=> O-Acetyl-L-serine + CoA (R00586, EC 2.3.1.30). Catalysed by serine O-acetyltransferase: EJC51_25375.
D-Ribose 5-phosphate => 5-Phospho-alpha-D-ribose 1-diphosphate. ATP + D-Ribose 5-phosphate <=> AMP + 5-Phospho-alpha-D-ribose 1-diphosphate (R01049, EC 2.7.6.1). Catalysed by ribose-phosphate pyrophosphokinase: EJC51_21300, EJC51_41245.
N6-(L-1,3-Dicarboxypropyl)-L-lysine => L-Lysine. N6-(L-1,3-Dicarboxypropyl)-L-lysine + NAD+ + H2O <=> L-Lysine + 2-Oxoglutarate + NADH + H+ (R00715, EC 1.5.1.7). Catalysed by saccharopine dehydrogenase (NAD+, L-lysine forming): EJC51_38675.
L-Aspartate 4-semialdehyde => L-2,4-Diaminobutanoate. L-Glutamate + L-Aspartate 4-semialdehyde <=> 2-Oxoglutarate + L-2,4-Diaminobutanoate (R06977, EC 2.6.1.76). Catalysed by diaminobutyrate-2-oxoglutarate transaminase: ectB (EJC51_12470), EJC51_25355, EJC51_35100.
Pyruvate => Oxaloacetate. ATP + Pyruvate + HCO3- <=> ADP + Orthophosphate + Oxaloacetate (R00344, EC 6.4.1.1). Catalysed by pyruvate carboxylase: EJC51_07965.
3-Methyl-2-oxobutanoic acid => alpha-Isopropylmalate. alpha-Isopropylmalate + CoA <=> Acetyl-CoA + 3-Methyl-2-oxobutanoic acid + H2O (R01213, EC 2.3.3.13). Catalysed by 2-isopropylmalate synthase: leuA (EJC51_16615), EJC51_33865.
alpha-Isopropylmalate => (2R,3S)-3-Isopropylmalate. (2R,3S)-3-Isopropylmalate <=> alpha-Isopropylmalate (R10170, EC 4.2.1.33). Catalysed by 3-isopropylmalate/(R)-2-methylmalate dehydratase large subunit: leuC; 3-isopropylmalate/(R)-2-methylmalate dehydratase small subunit: leuD.
(2R,3S)-3-Isopropylmalate => 4-Methyl-2-oxopentanoate. (2R,3S)-3-Isopropylmalate + NAD+ <=> 4-Methyl-2-oxopentanoate + CO2 + NADH + H+ (R10052, EC 1.1.1.85). Catalysed by 3-isopropylmalate dehydrogenase: EJC51_33810.
L-Aspartate <=> Oxaloacetate. L-Aspartate + 2-Oxoglutarate <=> Oxaloacetate + L-Glutamate (R00355, EC 2.6.1.1). Catalysed by aspartate aminotransferase: EJC51_28940.
L-Glutamate => L-Glutamine. ATP + L-Glutamate + Ammonia <=> ADP + Orthophosphate + L-Glutamine (R00253, EC 6.3.1.2). Catalysed by glutamine synthetase: EJC51_10710, glnA (EJC51_14675), EJC51_14750, EJC51_14910, EJC51_39735, EJC51_43180.
L-Glutamine => L-Glutamate. 2 L-Glutamate + NADP+ <=> L-Glutamine + 2-Oxoglutarate + NADPH + H+ (R00114, EC 1.4.1.13). Catalysed by glutamate synthase (NADPH) large chain: EJC51_13730; glutamate synthase (NADPH) small chain: EJC51_13155, EJC51_13725.
L-Threonine <=> Glycine. L-Threonine <=> Glycine + Acetaldehyde (R00751, EC 4.1.2.48). Catalysed by threonine aldolase: EJC51_07735.
Glycine <=> L-Serine. 5,10-Methylenetetrahydrofolate + Glycine + H2O <=> Tetrahydrofolate + L-Serine (R00945, EC 2.1.2.1). Catalysed by glycine hydroxymethyltransferase: EJC51_07150, EJC51_29995, EJC51_32830, EJC51_33490.
L-Serine => Pyruvate. L-Serine <=> Pyruvate + Ammonia (R00220, EC 4.3.1.17, 4.3.1.19). Catalysed by L-serine dehydratase: EJC51_07145, EJC51_33485; threonine dehydratase: EJC51_04160, EJC51_05765, EJC51_30690, EJC51_45220.
2-Oxoglutarate <=> L-Glutamate. L-Alanine + 2-Oxoglutarate <=> Pyruvate + L-Glutamate (R00258, EC 2.6.1.2). Catalysed by alanine-synthesizing transaminase: EJC51_30840, EJC51_37420.
(S)-1-Pyrroline-5-carboxylate => L-Proline. L-Proline + NAD+ <=> (S)-1-Pyrroline-5-carboxylate + NADH + H+ (R01248, EC 1.5.1.2). Catalysed by pyrroline-5-carboxylate reductase: proC.
L-Histidinol => L-Histidine. L-Histidinol + 2 NAD+ + H2O <=> L-Histidine + 2 NADH + 2 H+ (R01158, EC 1.1.1.23). Catalysed by histidinol dehydrogenase: hisD.
L-Leucine <=> 4-Methyl-2-oxopentanoate. L-Leucine + 2-Oxoglutarate <=> 4-Methyl-2-oxopentanoate + L-Glutamate (R01090, EC 2.6.1.42). Catalysed by branched-chain amino acid aminotransferase: EJC51_10320, EJC51_33815.

Modules complete in this genome
Valine/isoleucine biosynthesis, pyruvate => valine / 2-oxobutanoate => isoleucine (M00019)
Serine biosynthesis, glycerate-3P => serine (M00020)
Cysteine biosynthesis, serine => cysteine (M00021)
Histidine biosynthesis, PRPP => histidine (M00026)
Ornithine biosynthesis, glutamate => ornithine (M00028)
Ectoine biosynthesis, aspartate => ectoine (M00033)
Cysteine biosynthesis, homocysteine + serine => cysteine (M00338)
Citrate cycle, first carbon oxidation, oxaloacetate => 2-oxoglutarate (M00010)
Glycolysis, core module involving three-carbon compounds (M00002)
PRPP biosynthesis, ribose-5P => PRPP (M00005)
Pentose phosphate pathway, non-oxidative phase, fructose-6P => ribose-5P (M00007)
Proline biosynthesis, glutamate => proline (M00015)
Lysine biosynthesis, succinyl-DAP pathway, aspartate => lysine (M00016)
Threonine biosynthesis, aspartate => homoserine => threonine (M00018)
Isoleucine biosynthesis, threonine => 2-oxobutanoate => isoleucine (M00570)
Leucine biosynthesis, 2-oxoisovalerate => 2-oxoisocaproate (M00432)
Arginine biosynthesis, ornithine => arginine (M00844)
